Cardiolipin Biosynthesis CL(10:0/16:1(9Z)/16:1(9Z)/20:1(11Z)) (SMP0004696, PW005494)

Organism: Saccharomyces cerevisiae
Category: Metabolite Pathway / Metabolic

Summary
The biosynthesis of cardiolipin (CL) begins in the endoplasmic reticulum. Glycerone phosphate interacts with an NADPH resulting in the release of NADP and glycerol 3-phosphate. Glycerol 3-phosphate reacts with glycerol-3-phosphate O-acyltransferase resulting in the release of 1-acyl-sn-glycerol 3-phosphate (lysophosphatidic acid or LysoPA). The resulting compound reacts with an acyl-CoA via lysophosphatidate acyltransferase, resulting in the release of a phosphatidic acid (PA or 1,2-diacyl-sn-glycerol 3-phosphate). Phosphatidic acid is transported to the mitochondrial outer membrane. Once in, it gets transported into the mitochondrial inner membrane. The phosphatidic acid reacts with cytidine triphosphate through a phosphatidate cytidyltransferase resulting in the release of a CDP-diacylglycerol (CDP-DG). The resulting compound reacts with a glycerol 3-phosphate through a CDP-diacylglycerol-glycerol-3-phosphate 3-phosphatidyltransferase resulting in the release of cytidine monophosphate and phosphatidylglycerophosphate (PGP). PGP reacts with phosphatidylglycerophosphatase GEP4 resulting in the release of phosphatidylglycerol (PG). PG reacts with a CDP-DG through a cardiolipin synthase resulting in the release of CL and cytidine monophosphate. Cardiolipin remodelling begins with the removal of an acyl chain to form 1-monolysocardiolipin (1-MLCL) via the lipase Cld1p. This is followed by the enzyme Taz1p transferring an acyl chain from a phospholipid (e.g. phosphatidylcholine) to reform cardiolipin.

Proteins
Glycerol-3-phosphate O-acyltransferase 2 (GPT2, P36148); Glycerol-3-phosphate O-acyltransferase 1 (SCT1, P32784); acyl-CoA:lyso-phospholipid acyltransferase (ALE1, Q08548); Probable 1-acyl-sn-glycerol-3-phosphate acyltransferase (SLC1, P33333); Lipase 4 (TGL4, P36165); Lysophosphatidic acid:oleoyl-CoA acyltransferase 1 (LOA1, Q06508); Lipase 5 (TGL5, Q12043); CDP-diacylglycerol--glycerol-3-phosphate 3-phosphatidyltransferase (PGS1, P25578); Phosphatidate cytidylyltransferase, mitochondrial (TAM41, P53230); Phosphatidylglycerophosphatase GEP4, mitochondrial (GEP4, P38812); Protein UPS1, mitochondrial (UPS1, Q05776); Mitochondrial distribution and morphology protein 34 (MDM34, P53083); Phosphatidate cytidylyltransferase (CDS1, P38221); Mitochondrial distribution and morphology protein 35 (MDM35, O60200); Maintenance of mitochondrial morphology protein 1 (MMM1, P41800); Mitochondrial distribution and morphology protein 10 (MDM10, P18409); Mitochondrial distribution and morphology protein 12 (MDM12, Q92328); Cardiolipin synthase (CMP-forming) (CRD1, Q07560); lipase Cldp1 (CENPK1137D_3078, N1P9W4); transacylase Taz1p (CENPK1137D_1833, N1NWI7)

Metabolites
(2E)-Hexadecenoyl-CoA; 1-MLCL(0:0/10:0/16:1(9Z)/16:1(9Z)); 1-palmitoylglycerol 3-phosphate; 2-MLCL(10:0/16:1(9Z)/16:1(9Z)/0:0); CDP-DG(10:0/16:1(9Z)); CDP-DG(16:1(9Z)/20:1(11Z)); CL(10:0/16:1(9Z)/16:1(9Z)/20:1(11Z)); Coenzyme A; Cytidine monophosphate; Cytidine triphosphate; Glycerol 3-phosphate; Glycerone phosphate; Hydrogen Ion; NADP; NADPH; PA(10:0/16:1(9Z)); PG(16:0/16:0); PGP(16:0/16:0); Palmityl-CoA; Phosphate; Pyrophosphate; Water

Steps
1. Hydrogen Ion + Glycerone phosphate + NADPH => NADP + Glycerol 3-phosphate
2. (2E)-Hexadecenoyl-CoA + Glycerol 3-phosphate => Coenzyme A + 1-palmitoylglycerol 3-phosphate; catalyst: Glycerol-3-phosphate O-acyltransferase (GPT2, SCT1)
3. Palmityl-CoA + 1-palmitoylglycerol 3-phosphate => Coenzyme A + PA(10:0/16:1(9Z)); catalyst: oleoyl-CoA: lysophosphatidate acyltransferase (LOA1, ALE1, TGL4, SLC1, TGL5)
4. Transport: PA(10:0/16:1(9Z)) [Mitochondrial Outer Membrane] => PA(10:0/16:1(9Z)) [Inner Membrane]; transporter: Ups1/Mdm35p heterodimer (UPS1, MDM35)
5. Transport: PA(10:0/16:1(9Z)) [Endoplasmic Reticulum] => PA(10:0/16:1(9Z)) [Mitochondrial Outer Membrane]; transporter: ERMES COMPLEX (MMM1, MDM12, MDM10, MDM34)
6. PA(10:0/16:1(9Z)) + Cytidine triphosphate + Hydrogen Ion => CDP-DG(10:0/16:1(9Z)) + Pyrophosphate; catalyst: Phosphatidate cytidylyltransferase (CDS1, TAM41); EC 2.7.7.41
7. CDP-DG(10:0/16:1(9Z)) + Glycerol 3-phosphate => Cytidine monophosphate + PGP(16:0/16:0) + Hydrogen Ion; catalyst: CDP-diacylglycerol--glycerol-3-phosphate 3-phosphatidyltransferase (PGS1); EC 2.7.8.5
8. Water + PGP(16:0/16:0) => PG(16:0/16:0) + Phosphate; catalyst: Phosphatidylglycerophosphatase GEP4, mitochondrial (GEP4); EC 3.1.3.27
9. PG(16:0/16:0) + CDP-DG(16:1(9Z)/20:1(11Z)) => Cytidine monophosphate + Hydrogen Ion + CL(10:0/16:1(9Z)/16:1(9Z)/20:1(11Z)); catalyst: Cardiolipin synthase (CMP-forming) (CRD1); EC 2.7.8.41
10. CL(10:0/16:1(9Z)/16:1(9Z)/20:1(11Z)) => CL(10:0/16:1(9Z)/16:1(9Z)/20:1(11Z)) (the change is not specified)
11. CL(10:0/16:1(9Z)/16:1(9Z)/20:1(11Z)) => 1-MLCL(0:0/10:0/16:1(9Z)/16:1(9Z)); catalyst: lipase Cldp1 (CENPK1137D_3078)
12. 1-MLCL(0:0/10:0/16:1(9Z)/16:1(9Z)) => 2-MLCL(10:0/16:1(9Z)/16:1(9Z)/0:0)
13. 2-MLCL(10:0/16:1(9Z)/16:1(9Z)/0:0) => 2-MLCL(10:0/16:1(9Z)/16:1(9Z)/0:0) (the change is not specified)
14. 2-MLCL(10:0/16:1(9Z)/16:1(9Z)/0:0) => CL(10:0/16:1(9Z)/16:1(9Z)/20:1(11Z)); catalyst: transacylase Taz1p (CENPK1137D_1833)

References
PMID 8196651, PMID 7961476, PMID 15210723, PMID 7476212, PMID 8789261, PMID 9169874, PMID 11544256, PMID 8196765, PMID 24374639, PMID 7608137, PMID 1332308, PMID 8972579, PMID 8203164